A KEGG organism pathway
Organism: Aeromonas sp. CU5 (Prokaryotes > Bacteria > other Gammaproteobacteria > Aeromonas)
Genes are placed on KEGG's reference pathway by orthology. The organism may not use every step.

## Reactions
- UDP-glucose <=> UDP-glucuronate. UDP-glucose + H2O + 2 NAD+ <=> UDP-glucuronate + 2 NADH + 2 H+ (R00286, EC 1.1.1.22). Catalysed by UDPglucose 6-dehydrogenase: CK911_00505.
- D-Glucose 1-phosphate => UDP-glucose. UTP + D-Glucose 1-phosphate <=> Diphosphate + UDP-glucose (R00289, EC 2.7.7.9). Catalysed by UTP--glucose-1-phosphate uridylyltransferase: galU (CK911_20590).
- 5-Dehydro-4-deoxy-D-glucuronate <=> (4S)-4,6-Dihydroxy-2,5-dioxohexanoate (R04383, EC 5.3.1.17). Catalysed by 4-deoxy-L-threo-5-hexosulose-uronate ketol-isomerase: CK911_10630.
- 2-Dehydro-3-deoxy-D-gluconate <=> (4S)-4,6-Dihydroxy-2,5-dioxohexanoate. 2-Dehydro-3-deoxy-D-gluconate + NAD+ <=> (4S)-4,6-Dihydroxy-2,5-dioxohexanoate + NADH + H+ (R01542, EC 1.1.1.127). Catalysed by 2-dehydro-3-deoxy-D-gluconate 5-dehydrogenase: kduD (CK911_10625).
- D-Ribulose 5-phosphate <=> D-Xylulose 5-phosphate (R01529, EC 5.1.3.1). Catalysed by ribulose-phosphate 3-epimerase: CK911_12025.

Name of this pathway: Pentose and glucuronate interconversions - Aeromonas sp. CU5
KEGG pathway aem00040
Class: Metabolism > Carbohydrate metabolism
